Cardiolipin Biosynthesis CL(14:0/16:0/16:1(9Z)/24:0) (SMP0008144, PW009002)

Organism: Saccharomyces cerevisiae
Category: Metabolic

Reactions:
1. Hydrogen Ion + Glycerone phosphate + NADPH => NADP + Glycerol 3-phosphate
2. (2E)-Hexadecenoyl-CoA + Glycerol 3-phosphate => Coenzyme A + 1-palmitoylglycerol 3-phosphate; catalysed by Glycerol-3-phosphate O-acyltransferase (GPT2, SCT1)
3. Palmityl-CoA + 1-palmitoylglycerol 3-phosphate => Coenzyme A + PA(14:0/16:0); catalysed by oleoyl-CoA: lysophosphatidate acyltransferase (LOA1, ALE1, TGL4, SLC1, TGL5)
4. Transport: PA(14:0/16:0) [Mitochondrial Outer Membrane] => PA(14:0/16:0) [Inner Membrane]; transporter: Ups1/Mdm35p heterodimer (UPS1, MDM35)
5. Transport: PA(14:0/16:0) [Endoplasmic Reticulum] => PA(14:0/16:0) [Mitochondrial Outer Membrane]; transporter: ERMES COMPLEX (MMM1, MDM12, MDM10, MDM34)
6. Cytidine triphosphate + Hydrogen Ion + PA(14:0/16:0) => CDP-DG(14:0/16:0) + Pyrophosphate; catalysed by Phosphatidate cytidylyltransferase (CDS1, TAM41); EC 2.7.7.41
7. CDP-DG(14:0/16:0) + Glycerol 3-phosphate => PGP(14:0/16:0) + Cytidine monophosphate + Hydrogen Ion; catalysed by CDP-diacylglycerol--glycerol-3-phosphate 3-phosphatidyltransferase (PGS1); EC 2.7.8.5
8. PGP(14:0/16:0) + Water => PG(14:0/16:0) + Phosphate; catalysed by Phosphatidylglycerophosphatase GEP4, mitochondrial (GEP4); EC 3.1.3.27
9. CDP-DG(16:1(9Z)/24:0) + PG(14:0/16:0) => Cytidine monophosphate + CL(14:0/16:0/16:1(9Z)/24:0) + Hydrogen Ion; catalysed by Cardiolipin synthase (CMP-forming) (CRD1); EC 2.7.8.41
10. CL(14:0/16:0/16:1(9Z)/24:0) => CL(14:0/16:0/16:1(9Z)/24:0) (the change is not specified)
11. CL(14:0/16:0/16:1(9Z)/24:0) => 1-MLCL(0:0/14:0/16:0/16:1(9Z)); catalysed by lipase Cldp1 (CENPK1137D_3078)
12. 1-MLCL(0:0/14:0/16:0/16:1(9Z)) => 2-MLCL(14:0/16:0/16:1(9Z)/0:0)
13. 2-MLCL(14:0/16:0/16:1(9Z)/0:0) => 2-MLCL(14:0/16:0/16:1(9Z)/0:0) (the change is not specified)
14. 2-MLCL(14:0/16:0/16:1(9Z)/0:0) => CL(14:0/16:0/16:1(9Z)/24:0); catalysed by transacylase Taz1p (CENPK1137D_1833)

Proteins:
Glycerol-3-phosphate O-acyltransferase 2 (GPT2, P36148); Glycerol-3-phosphate O-acyltransferase 1 (SCT1, P32784); acyl-CoA:lyso-phospholipid acyltransferase (ALE1, Q08548); Probable 1-acyl-sn-glycerol-3-phosphate acyltransferase (SLC1, P33333); Lipase 4 (TGL4, P36165); Lysophosphatidic acid:oleoyl-CoA acyltransferase 1 (LOA1, Q06508); Lipase 5 (TGL5, Q12043); CDP-diacylglycerol--glycerol-3-phosphate 3-phosphatidyltransferase (PGS1, P25578); Phosphatidate cytidylyltransferase, mitochondrial (TAM41, P53230); Phosphatidylglycerophosphatase GEP4, mitochondrial (GEP4, P38812); Protein UPS1, mitochondrial (UPS1, Q05776); Mitochondrial distribution and morphology protein 34 (MDM34, P53083); Phosphatidate cytidylyltransferase (CDS1, P38221); Mitochondrial distribution and morphology protein 35 (MDM35, O60200); Maintenance of mitochondrial morphology protein 1 (MMM1, P41800); Mitochondrial distribution and morphology protein 10 (MDM10, P18409); Mitochondrial distribution and morphology protein 12 (MDM12, Q92328); Cardiolipin synthase (CMP-forming) (CRD1, Q07560); lipase Cldp1 (CENPK1137D_3078, N1P9W4); transacylase Taz1p (CENPK1137D_1833, N1NWI7)

Metabolites:
(2E)-Hexadecenoyl-CoA; 1-MLCL(0:0/14:0/16:0/16:1(9Z)); 1-palmitoylglycerol 3-phosphate; 2-MLCL(14:0/16:0/16:1(9Z)/0:0); CDP-DG(14:0/16:0); CDP-DG(16:1(9Z)/24:0); CL(14:0/16:0/16:1(9Z)/24:0); Coenzyme A; Cytidine monophosphate; Cytidine triphosphate; Glycerol 3-phosphate; Glycerone phosphate; Hydrogen Ion; NADP; NADPH; PA(14:0/16:0); PG(14:0/16:0); PGP(14:0/16:0); Palmityl-CoA; Phosphate; Pyrophosphate; Water

Description:
The biosynthesis of cardiolipin (CL) begins in the endoplasmic reticulum. Glycerone phosphate interacts with an NADPH resulting in the release of NADP and glycerol 3-phosphate. Glycerol 3-phosphate reacts with glycerol-3-phosphate O-acyltransferase resulting in the release of 1-acyl-sn-glycerol 3-phosphate (lysophosphatidic acid or LysoPA). The resulting compound reacts with an acyl-CoA via lysophosphatidate acyltransferase, resulting in the release of a phosphatidic acid (PA or 1,2-diacyl-sn-glycerol 3-phosphate). Phosphatidic acid is transported to the mitochondrial outer membrane. Once in, it gets transported into the mitochondrial inner membrane. The phosphatidic acid reacts with cytidine triphosphate through a phosphatidate cytidyltransferase resulting in the release of a CDP-diacylglycerol (CDP-DG). The resulting compound reacts with a glycerol 3-phosphate through a CDP-diacylglycerol-glycerol-3-phosphate 3-phosphatidyltransferase resulting in the release of cytidine monophosphate and phosphatidylglycerophosphate (PGP). PGP reacts with phosphatidylglycerophosphatase GEP4 resulting in the release of phosphatidylglycerol (PG). PG reacts with a CDP-DG through a cardiolipin synthase resulting in the release of CL and cytidine monophosphate. Cardiolipin remodelling begins with the removal of an acyl chain to form 1-monolysocardiolipin (1-MLCL) via the lipase Cld1p. This is followed by the enzyme Taz1p transferring an acyl chain from a phospholipid (e.g. phosphatidylcholine) to reform cardiolipin.